Pathway: Exopolysaccharide biosynthesis - Bifidobacterium animalis subsp. lactis BB-12
KEGG pathway bbb00543
Organism: Bifidobacterium animalis subsp. lactis BB-12 (Prokaryotes > Bacteria > Actinomycetota > Bifidobacterium)
Projected from a reference pathway through KEGG orthologs, so not all of it need apply to this organism.
Class: Metabolism > Glycan biosynthesis and metabolism

Extracellular polysaccharides or exopolysaccharides (EPS) are diverse macromolecules synthesized by microorganisms and secreted into the surrounding environment. Major parts of biofilms for bacterial communities are formed by exopolysaccharides, such as colonic acid, alginate, Psl polysaccharide, poly-N-acetyl-glucosamine and vibrio polysaccharide. Other examples of EPSs include amylovoran and stewartan in plant-pathogenic bacteria, as well as industrially used xanthan.

## Genes
  BIF_00770: undecaprenyl/decaprenyl-phosphate alpha-N-acetylglucosaminyl 1-phosphate transferase [K02851; EC 2.7.8.33, 2.7.8.35]
